Lactobacillus backii strain TMW 1.1991 (Tjmoutinho/Lactobacillus): Primary bile acid biosynthesis
Organism: Loigolactobacillus backii
4 reactions and 3 genes.
The model file names no subsystems; reactions are grouped by the subsystem or pathway that their identifiers have in BiGG, VMH, KEGG or MetaCyc, so a group may be only a fragment of its pathway.

reaction | equation | compartment | EC | gene rule | PMID
chenodeoxycholoyltaurine amidohydrolase | H2O + Taurochenodeoxycholate ⇌ Taurine + Chenodiol | cytosol | 3.5.1.24, 3.5.1.74 | 375175_._21_._peg_._1408 or 375175_._21_._peg_._183 or 375175_._21_._peg_._966 | -
Taurocholate amidohydrolase | H2O + Taurocholate ⇌ Taurine + Cholate | cytosol | 3.5.1.24 | 375175_._21_._peg_._1408 or 375175_._21_._peg_._183 or 375175_._21_._peg_._966 | -
Glycocholate amidohydrolase | H2O + Glycocholate ⇌ Glycine + Cholate | cytosol | 3.5.1.24 | 375175_._21_._peg_._1408 or 375175_._21_._peg_._183 or 375175_._21_._peg_._966 | -
Glycochenodeoxycholate amidohydrolase | H2O + Glycochenodeoxycholate ⇌ Glycine + Chenodiol | cytosol | 3.5.1.24 | 375175_._21_._peg_._1408 or 375175_._21_._peg_._183 or 375175_._21_._peg_._966 | -